Exchange and demand reactions in an organism or community that the file does not name
Subsystem of M_xanthus_model_V5_3 (BondonMickael/M_xanthus-E_coli-Predation), a genome-scale metabolic model of an organism or community that the file does not name. It holds 88 reactions.

Boundary reactions, extracellular space, both ways: Maltose; L-Histidine; Cd2+; Ferrichrome; Tetrathionate; L-Methionine S-oxide; BIOT; L-Methionine; Mg; Acetate; ARSENOBETAINE; Cbl; Cys-Gly; Fumarate; H2S; Sulfate; Pyridoxal; Spermidine; PPi; D-Mannitol; L-Proline; Glycerol-3-phosphate; Ornithine; Salicin; Phosphate; N-Acetyl-D-glucosamine; Pyruvate; Ethanol; Butyrate; L-Homoserine; Na+; Acetaldehyde; Molybdate; L-methionine R-oxide; Ursin; Sucrose; Dulcose; BET; L-Leucine; H2O; Sulfite; H2; L-Lysine; K+; Nitrous oxide; Cu2+; fe3; D-Fructose; GLUM; Gly-Cys; Ala-Ala; CO2; H+; Ca2+; Zn2+; Cl-; TRHL; L-Threonine; Heme; L-Glutamate; Fe-enterochlin; Mn2+; Maltohexaose; Enterobactin; Amylotriose; Arsenite; 4-Hydroxybenzoate; Butyro-betaine; D-Mannose; Chitobiose; Formate; D-Malate; Calomide; Methanol; Succinate; NH3; L-Isoleucine; Co2+; Acetoacetate; L-Valine; NO; O2; D-Lactate; H2S2O3; Palmitate.

Boundary reactions, extracellular space, closed by default: D-Glucose.

Boundary reactions, cytosol, leaves the system: glycogen(n-1); Biomass.